Soybean_GSMM (LucianaMartins26/DielModels): Porphyrin and chlorophyll metabolism
Organism: an organism or community that the file does not name
4 reactions and 18 genes.
The model file names no subsystems; reactions are grouped by the subsystem or pathway that their identifiers have in BiGG, VMH, KEGG or MetaCyc, so a group may be only a fragment of its pathway.

reaction | equation | compartment | EC | gene rule | PMID
BILIRUBIN-OXIDASE-RXN_c: Bilirubin:oxygen oxidoreductase | 2 bilirubin + oxygen → 2 biliverdin-IX-α + 2 H2O | cytosol | - | GN7V-43887 or GN7V-60089 | -
RXN-13403_c: S-Adenosyl-L-methionine:uroporphyrin-III C-methyltransferase | 2 S-adenosyl-L-methionine + uroporphyrinogen-III → 2 S-adenosyl-L-homocysteine + precorrin-2 + H+ | cytosol | - | GN7V-60067 or GN7V-61636 | -
RXN0-1483_c: Fe(II):oxygen oxidoreductase | 4 IRON(II) + oxygen + 4 H+ → 4 Fe3+ + 2 H2O | cytosol | - | GN7V-41591 or GN7V-43350 or GN7V-43379 or GN7V-45771 or GN7V-49568 or GN7V-51568 or GN7V-53833 or GN7V-54857 or GN7V-55031 or GN7V-55789 or GN7V-56301 or GN7V-59599 or GN7V-63976 or GN7V-64348 | -
RXN-14396_c: rxn02265 | hydroxymethylbilane → uroporphyrinogen-I + H2O | cytosol | - | - | -

Genes: GN7V-43887, GN7V-60089, GN7V-60067, GN7V-61636, GN7V-41591, GN7V-43350, GN7V-43379, GN7V-45771, GN7V-49568, GN7V-51568, GN7V-53833, GN7V-54857, GN7V-55031, GN7V-55789, GN7V-56301, GN7V-59599, GN7V-63976, GN7V-64348